One subsystem of AGORA2 Escherichia coli 5905, a genome-scale metabolic model of Escherichia coli 5905, version 2.01: 6 reactions and 5 genes.

1. UDP-apiose:apigenin 7-O-beta-D-glucoside 2-O-beta-D-apiofuranosyltransferase
   Apigenin 7-O-beta-D-glucoside + UDP-apiose <-> Apigenin 7-O-[beta-D-apiosyl-(1->2)-beta-D-glucoside] + proton + UDP  (cytosol)
   Genes: BE22_RS21930

2. ATP:L-arabinose 1-phosphotransferase
   L-arabinose + ATP <-> ADP + beta-L-Arabinose 1-phosphate  (cytosol)
   Genes: BE22_RS25495 or WP_000144081.1

3. a-galactosidase (melibiose), EC 3.2.1.22
   Water + Melibiose -> D-Galactose + D-glucose  (cytosol)
   Genes: BE22_RS00435
   MetaNetX MNXR93706

4. a-galactosidase (stachyose), EC 3.2.1.22
   Water + Stachyose <-> D-Galactose + Raffinose  (cytosol)
   Genes: BE22_RS00435
   MetaNetX MNXR35877

5. Raffinose galactohydrolase, EC 3.2.1.22
   Water + Raffinose -> D-Galactose + Sucrose  (cytosol)
   Genes: BE22_RS00435
   MetaNetX MNXR32322

6. Vicianin hydrolase
   Benzaldehyde cyanohydrin + Vicianose <-> Water + (R)-Vicianin  (cytosol)
   Genes: BE22_RS02395

Genes: BE22_RS21930, BE22_RS25495, WP_000144081.1, BE22_RS00435, BE22_RS02395

Subsystem: Plant polysaccharide degradation